De Novo Triacylglycerol Biosynthesis TG(24:0/14:0/18:3(9Z,12Z,15Z)) (SMP0020087, PW020962)

Organism: Homo sapiens
Category: Metabolic

Summary:
A triglyceride (TG, triacylglycerol, TAG, or triacylglyceride) is an ester derived from glycerol and three fatty acids. Triglycerides are the main constituents of body fat in humans and other animals, as well as vegetable fat. They are also present in the blood to enable the bidirectional transference of adipose fat and blood glucose from the liver, and are a major component of human skin oils. (Wikipedia) De novo biosynthesis of triglycerides is also known as the phosphatidic acid pathway, and it is mainly associated with the liver and adipose tissue. All membrane-localized enzymes are coloured dark green in the image. First, dihydroxyacetone phosphate (or glycerone phosphate) from glycolysis is used by the cytosolic enzyme glycerol-3-phosphate dehydrogenase [NAD(+)] to synthesize sn-glycerol 3-phosphate. Second, the mitochondrial outer membrane enzyme glycerol-3-phosphate acyltransferase esterifies an acyl-group to the sn-1 position of sn-glycerol 3-phosphate to form 1-acyl-sn-glycerol 3-phosphate (lysophosphatidic acid or LPA). The next three steps are localized to the endoplasmic reticulum membrane. The enzyme 1-acyl-sn-glycerol-3-phosphate acyltransferase converts LPA into phosphatidic acid (1,2-diacyl-sn-glycerol 3-phosphate) by esterifying an acyl-group to the sn-2 position of the glycerol backbone. Next, magnesium-dependent phosphatidate phosphatase catalyzes the conversion of phosphatidic acid into diacylglycerol. Last, the enzyme diacylglycerol O-acyltransferase synthesizes triacylglycerol from diacylglycerol and a fatty acyl-CoA.

Steps:
1. NADH + Dihydroxyacetone phosphate + Hydrogen Ion => NAD + Glycerol 3-phosphate; enzyme: Glycerol-3-phosphate dehydrogenase [NAD(+)], cytoplasmic (GPD1)
2. Tetracosanoyl-CoA + Glycerol 3-phosphate => Coenzyme A + LPA(24:0/0:0); enzyme: Glycerol-3-phosphate acyltransferase 1, mitochondrial (GPAM)
3. LPA(24:0/0:0) + Tetradecanoyl-CoA => Coenzyme A + PA(24:0/14:0); enzyme: 1-acyl-sn-glycerol-3-phosphate acyltransferase alpha (AGPAT1)
4. Water + PA(24:0/14:0) => DG(24:0/14:0/0:0) + Phosphate; enzyme: Phosphatidate phosphatase LPIN1 (LPIN1)
5. alpha-Linolenoyl-CoA + DG(24:0/14:0/0:0) => Coenzyme A + TG(24:0/14:0/18:3(9Z,12Z,15Z)); enzyme: Diacylglycerol O-acyltransferase 1 (DGAT1)

Linked pathways:
Glycolysis via Dihydroxyacetone phosphate

Proteins:
Glycerol-3-phosphate acyltransferase 1, mitochondrial (GPAM, Q9HCL2); Glycerol-3-phosphate dehydrogenase [NAD(+)], cytoplasmic (GPD1, P21695); 1-acyl-sn-glycerol-3-phosphate acyltransferase alpha (AGPAT1, Q99943); Diacylglycerol O-acyltransferase 1 (DGAT1, O75907); Phosphatidate phosphatase LPIN1 (LPIN1, Q14693)

Metabolites:
Coenzyme A; DG(24:0/14:0/0:0); Dihydroxyacetone phosphate; Glycerol 3-phosphate; Hydrogen Ion; LPA(24:0/0:0); NAD; NADH; PA(24:0/14:0); Phosphate; TG(24:0/14:0/18:3(9Z,12Z,15Z)); Tetracosanoyl-CoA; Tetradecanoyl-CoA; Water; alpha-Linolenoyl-CoA

References:
PMID 18238778, PMID 21873652, PMID 16214399, PMID 8944226, PMID 24549054, PMID 7772607, PMID 14702039, PMID 17974005